One subsystem of blankName (QuantitativeBiology/ai-hackathon-humangem), a genome-scale metabolic model of Homo sapiens: 20 reactions and 22 genes.

- dolichyl-phosphate-D-mannose + gpi heparan sulfate -> dolichyl-phosphate + H+ + Mannosyl-3-(Phosphoethanolaminyl-Mannosyl)-Glucosaminyl-Acylphosphatidylinositol (M4A) in the endoplasmic reticulum. H8 Mannosyltransferase, Endoplasmic Reticulum, encoded by PIGZ. PMID 15208306. MetaNetX MNXR100537.
- dolichyl-phosphate-D-mannose + gpi heparan sulfate -> dolichyl-phosphate + H+ + Mannosyl-3-(Phosphoethanolaminyl-Mannosyl)-Glucosaminyl-Acylphosphatidylinositol (M4A)) in the endoplasmic reticulum. H8 Mannosyltransferase, Endoplasmic Reticulum, encoded by PIGZ. PMID 15208306. MetaNetX MNXR100538.
- glycophosphatidylinositol-(GPI)-anchored-protein-precursor + Mannosyl-3-(Phosphoethanolaminyl-Mannosyl)-Glucosaminyl-Acylphosphatidylinositol (M4A)) -> gpi_sig + Mannosyl-3-(Phosphoethanolaminyl-Mannosyl)-Glucosaminyl-Acylphosphatidylinositol-Protein (M4A) in the endoplasmic reticulum. M4A Transamidase, Endoplasmic Reticulum (EC 1.4.3.14), encoded by PIGS and PIGU and PIGK and GPAA1. PMID 10727241, 11483512, 12802054, 15208306, 9356492, 9468317. MetaNetX MNXR101312.
- mem2emgacpail heparan sulfate + PE-LD pool -> 1,2-diacylglycerol-LD-PE pool + Mannosyl-3-(Phosphoethanolaminyl-Mannosyl)-Glucosaminyl-Acylphosphatidylinositol (M4A)) in the endoplasmic reticulum. M4B Phosphoethanolaminyl Transferase, Endoplasmic Reticulum, encoded by PIGF and PIGG. PMID 15208306, 15632136. MetaNetX MNXR101314.
- H2O + phosphatidylinositol-4,5-bisphosphate <-> 1-phosphatidyl-1D-myo-inositol-5-phosphate + Pi in the nucleus. Phosphatidylinositol-3,4-Bisphosphate 4-Phosphatase (EC 3.1.3.66), no gene assigned. PMID 11756679, 7556092, 7567999, 9295334, 9356448. MetaNetX MNXR102717.
- 1-phosphatidyl-1D-myo-inositol-5-phosphate + H2O -> PI pool + Pi in the nucleus. Phosphatidylinositol-3,4,5-Trisphosphate 3-Phosphatase (EC 3.1.3.67), no gene assigned. PMID 7556092, 9367831. MetaNetX MNXR103512.
- 1-phosphatidyl-1D-myo-inositol-5-phosphate + ATP -> ADP + H+ + phosphatidylinositol-3,5-bisphosphate in the nucleus. Phosphatidylinositol 3-Kinase (EC 2.7.1.137), encoded by (PIK3C2A and PIK3C2B) or PIK3C2G. PMID 10358929, 11493657, 9043658, 9211928. MetaNetX MNXR102817.
- 1-phosphatidyl-1D-myo-inositol-5-phosphate + ATP -> ADP + H+ + phosphatidylinositol-4,5-bisphosphate in the Golgi apparatus. 1-Phosphatidylinositol 4-Kinase (EC 2.7.1.67), encoded by PI4KB or PI4KA. PMID 10358929, 11493657, 7961848, 9211928. MetaNetX MNXR102819.
- 1-phosphatidyl-1D-myo-inositol-5-phosphate + ATP -> ADP + H+ + phosphatidylinositol-4,5-bisphosphate in the endoplasmic reticulum. Phosphatidylinositol 3-Kinase (EC 2.7.1.137), encoded by PI4KB or PI4KA. PMID 10358929, 11493657, 9043658, 9211928. MetaNetX MNXR102819.
- ATP + 1-phosphatidyl-1D-myo-inositol-3-phosphate -> ADP + H+ + phosphatidylinositol-3,5-bisphosphate in the Golgi apparatus. 1-Phosphatidylinositol-4-Phosphate 5-Kinase (EC 2.7.1.68), encoded by PIP5K1B or PIP5K1A or PIP5K1C. PMID 10231032, 10358929, 11493657, 9211928. MetaNetX MNXR102711.
- ATP + phosphatidylinositol-3,5-bisphosphate -> ADP + H+ + phosphatidylinositol-3,4,5-trisphosphate in the Golgi apparatus. 1-Phosphatidylinositol-4-Phosphate 5-Kinase (EC 2.7.1.68), encoded by PIP5K1B or PIP5K1A or PIP5K1C. PMID 10231032, 10358929, 11493657, 9211928. MetaNetX MNXR103589.
- 1-phosphatidyl-1D-myo-inositol-3-phosphate + ATP -> ADP + H+ + phosphatidylinositol-3,5-bisphosphate in the nucleus. 1-Phosphatidylinositol-4-Phosphate 5-Kinase (EC 2.7.1.68), no gene assigned. PMID 10231032, 10358929, 11493657, 9211928. MetaNetX MNXR102711.
- 1-phosphatidyl-1D-myo-inositol-3-phosphate + ATP -> ADP + H+ + phosphatidylinositol-3,5-bisphosphate in the endoplasmic reticulum. 1-Phosphatidylinositol-4-Phosphate 5-Kinase (EC 2.7.1.68), encoded by PIP4K2A or PIP4K2C or PIP4K2B. PMID 10231032, 10358929, 11493657, 9211928. MetaNetX MNXR102711.
- ATP + phosphatidylinositol-3,5-bisphosphate -> ADP + H+ + phosphatidylinositol-3,4,5-trisphosphate in the endoplasmic reticulum. 1-Phosphatidylinositol-4-Phosphate 5-Kinase (EC 2.7.1.68), encoded by PIP4K2A or PIP4K2C or PIP4K2B. PMID 10231032, 10358929, 11493657, 9211928. MetaNetX MNXR103589.
- H2O + phosphatidylinositol-3,4,5-trisphosphate <-> phosphatidylinositol-3,5-bisphosphate + Pi in the endoplasmic reticulum. Phosphatidylinositol-3,4,5-Trisphosphate 3-Phosphatase (EC 3.1.3.67), encoded by TPTE2. PMID 7556092. MetaNetX MNXR103860.
- H2O + PI pool -> H+ + inositol + phosphatidate-LD-PI pool in the cytosol. Phospholipase D (EC 3.1.4.4), encoded by PLD2. PMID 3135804. MetaNetX MNXR103861.
- H2O + PI pool -> H+ + inositol + phosphatidate-LD-PI pool in the Golgi apparatus. Phospholipase D (EC 3.1.4.4), encoded by PLD1. PMID 3135804. MetaNetX MNXR103861.
- H2O + PI pool -> H+ + inositol + phosphatidate-LD-PI pool in the endoplasmic reticulum. Phospholipase D (EC 3.1.4.4), encoded by PLD1. PMID 3135804. MetaNetX MNXR103861.
- H2O + phosphatidylinositol-4,5-bisphosphate <-> Pi + 1-phosphatidyl-1D-myo-inositol-5-phosphate in the mitochondria. Phosphatidylinositol-3,4-Bisphosphate 4-Phosphatase (EC 3.1.3.66), encoded by OXSM. PMID 11756679, 7556092, 7567999, 9295334, 9356448. MetaNetX MNXR102717.
- ATP + 1-phosphatidyl-1D-myo-inositol-5-phosphate -> ADP + H+ + phosphatidylinositol-4,5-bisphosphate in the mitochondria. 1-Phosphatidylinositol 4-Kinase (EC 2.7.1.67), encoded by PI4KB or PI4KA. PMID 10358929, 11493657, 7961848, 9211928. MetaNetX MNXR102819.

Subsystem: Phosphatidylinositol phosphate metabolism